Starch and sucrose metabolism in Limosilactobacillus reuteri
Subsystem of Lactobacillus reuteri strain KLR2004 (Tjmoutinho/Lactobacillus), a genome-scale metabolic model of Limosilactobacillus reuteri. It holds 6 reactions and 5 genes.
The model file names no subsystems; reactions are grouped by the subsystem or pathway that their identifiers have in BiGG, VMH, KEGG or MetaCyc, so a group may be only a fragment of its pathway.

1. alpha,alpha-Trehalose:orthophosphate beta-D-glucosyltransferase (rxn01966_c), EC 2.4.1.64
   Phosphate + TRHL ⇌ D-Glucose + beta-D-Glucose 1-phosphate  (cytosol)
   Genes: 1598_._304_._peg_._24

2. Maltose:phosphate 1-beta-D-glucosyltransferase (rxn01132_c), EC 2.4.1.8
   Phosphate + Maltose ⇌ D-Glucose + beta-D-Glucose 1-phosphate  (cytosol)
   Genes: 1598_._304_._peg_._24

3. Maltodextrin glucosidase (maltotriose) (rxn05746_c), EC 2.4.1.8, 3.2.1.20
   H2O + Amylotriose ⇌ D-Glucose + Maltose  (cytosol)
   Genes: 1598_._304_._peg_._50

4. maltose glucohydrolase (rxn00022_c), EC 3.2.1.20
   H2O + Maltose → 2 D-Glucose  (cytosol)
   Genes: 1598_._304_._peg_._50 or 1598_._304_._peg_._1461

5. beta-D-Glucose 1-phosphate 1,6-phosphomutase (rxn01967_c), EC 5.4.2.6
   beta-D-Glucose 1-phosphate ⇌ beta-D-Glucose 6-phosphate  (cytosol)
   Genes: 1598_._304_._peg_._25 or 1598_._304_._peg_._25

6. sucrose:phosphate alpha-D-glucosyltransferase (rxn00577_c), EC 2.4.1.7
   Phosphate + Sucrose ⇌ D-Fructose + Glucose-1-phosphate  (cytosol)
   Genes: 1598_._304_._peg_._1587

Genes: 1598_._304_._peg_._50, 1598_._304_._peg_._1461, 1598_._304_._peg_._24, 1598_._304_._peg_._25, 1598_._304_._peg_._1587